Purine synthesis in Enterococcus faecalis B3031
Subsystem of AGORA2 Enterococcus faecalis B3031, a genome-scale metabolic model of Enterococcus faecalis B3031, version 2.01. It holds 11 reactions and 12 genes.

reaction | equation | compartment | EC | gene rule | PMID
ADSL1r: adenylsuccinate lyase | N6-(1,2-Dicarboxyethyl)-AMP ⇌ AMP + Fumarate | cytosol | 4.3.2.2 | SA7_RS15170 | -
ADSL2r: adenylosuccinate lyase | (S)-2-[5-Amino-1-(5-phospho-D-ribosyl)imidazole-4-carboxamido]succinate ⇌ 5-Amino-1-(5-Phospho-D-ribosyl)imidazole-4-carboxamide + Fumarate | cytosol | 4.3.2.2 | SA7_RS15170 | -
AICART: Phosphoribosylaminoimidazolecarboxamide Formyltransferase | 10-Formyltetrahydrofolate + 5-Amino-1-(5-Phospho-D-ribosyl)imidazole-4-carboxamide ⇌ 5-Formamido-1-(5-phospho-D-ribosyl)imidazole-4-carboxamide + 5,6,7,8-Tetrahydrofolate | cytosol | 2.1.2.3 | 1157361.3.1709_12.peg | -
IMPC: IMP Cyclohydrolase | H2O + IMP ⇌ 5-Formamido-1-(5-phospho-D-ribosyl)imidazole-4-carboxamide | cytosol | 2.1.2.3, 3.5.4.10 | 1157361.3.1709_12.peg | -
GLUPRT: Glutamine Phosphoribosyldiphosphate Amidotransferase | L-glutamine + H2O + 5-Phospho-alpha-D-ribose 1-diphosphate → L-glutamate + Diphosphate + 5-Phospho-beta-D-ribosylamine | cytosol | 2.4.2.14 | 1157361.3.1712.peg | -
PRAGS: phosphoribosylglycinamide synthetase | ATP + Glycine + 5-Phospho-beta-D-ribosylamine → ADP + N1-(5-Phospho-D-ribosyl)glycinamide + H+ + phosphate | cytosol | 6.3.4.13 | 1157361.3.1708.peg | -
GARFTi: phosphoribosylglycinamide formyltransferase, irreversible | 10-Formyltetrahydrofolate + N1-(5-Phospho-D-ribosyl)glycinamide → N2-Formyl-N1-(5-phospho-D-ribosyl)glycinamide + H+ + 5,6,7,8-Tetrahydrofolate | cytosol | 2.1.2.2 | 1157361.3.1710_3.peg | -
PRFGS: Phosphoribosylformylglycinamidine Synthase | ATP + N2-Formyl-N1-(5-phospho-D-ribosyl)glycinamide + L-glutamine + H2O → ADP + 2-(Formamido)-N1-(5-phospho-D-ribosyl)acetamidine + L-glutamate + H+ + phosphate | cytosol | 6.3.5.3 | 1157361.3.1713_5.peg or 1157361.3.1714_6.peg or 1157361.3.1715_7.peg | -
PRAIS: phosphoribosylaminoimidazole synthase | ATP + 2-(Formamido)-N1-(5-phospho-D-ribosyl)acetamidine → ADP + 5-amino-1-(5-phospho-D-ribosyl)imidazole + 2 H+ + phosphate | cytosol | 6.3.3.1 | 1157361.3.1711_8.peg | -
AIRC4: Phosphoribosylaminoimidazole carboxylase | 5-amino-1-(5-phospho-D-ribosyl)imidazole + ATP + Bicarbonate → 5-amino-1-(5-phospho-D-ribosyl)imidazole-4-carboxylate + ADP + H+ + phosphate | cytosol | 4.1.1.21 | 1157361.3.1717_9.peg or 1157361.3.2208_15.peg | -
PRASCSi: phosphoribosylaminoimidazolesuccinocarboxamide synthase | 5-amino-1-(5-phospho-D-ribosyl)imidazole-4-carboxylate + L-aspartate + ATP → (S)-2-[5-Amino-1-(5-phospho-D-ribosyl)imidazole-4-carboxamido]succinate + ADP + H+ + phosphate | cytosol | 6.3.2.6 | 1157361.3.1716_10.peg | -